Pentose phosphate pathway - Rhodococcus sp. M8-50
KEGG pathway rhos00030
Organism: Rhodococcus sp. M8-50 (Prokaryotes > Bacteria > Actinomycetota > Rhodococcus)
The steps and any description are KEGG's general ones. This genome's genes are matched to them by orthology.
Only part of this genome's gene assignments is listed here.
Class: Metabolism > Carbohydrate metabolism

Pentose phosphate pathway, oxidative phase, glucose-6P => ribulose-5P (module M00006, complete in this genome):
1. beta-D-Glucose 6-phosphate => D-Glucono-1,5-lactone 6-phosphate. beta-D-Glucose 6-phosphate + NADP+ <=> D-Glucono-1,5-lactone 6-phosphate + NADPH + H+ (R02736, EC 1.1.1.363, 1.1.1.49). Catalysed by glucose-6-phosphate 1-dehydrogenase: zwf (QWW67_02960), zwf (QWW67_15860). Alternatively: beta-D-Glucose 6-phosphate + NAD+ <=> D-Glucono-1,5-lactone 6-phosphate + NADH + H+ (R10907, EC 1.1.1.363). Catalysed by glucose-6-phosphate 1-dehydrogenase: zwf.
2. D-Glucono-1,5-lactone 6-phosphate => 6-Phospho-D-gluconate. D-Glucono-1,5-lactone 6-phosphate + H2O <=> 6-Phospho-D-gluconate (R02035, EC 3.1.1.31). Catalysed by 6-phosphogluconolactonase: pgl (QWW67_02950).
3. 6-Phospho-D-gluconate => D-Ribulose 5-phosphate. 6-Phospho-D-gluconate + NADP+ <=> D-Ribulose 5-phosphate + CO2 + NADPH + H+ (R01528, EC 1.1.1.44). Catalysed by 6-phosphogluconate dehydrogenase: gndA (QWW67_03705). Alternatively: 6-Phospho-D-gluconate + NAD+ <=> D-Ribulose 5-phosphate + CO2 + NADH + H+ (R10221, EC 1.1.1.343). Catalysed by 6-phosphogluconate dehydrogenase: gndA.

Entner-Doudoroff pathway, glucose-6P => glyceraldehyde-3P + pyruvate (module M00008, complete in this genome):
1. beta-D-Glucose 6-phosphate => D-Glucono-1,5-lactone 6-phosphate. Reaction R02736 (zwf), as in step 1 of module M00006.
2. D-Glucono-1,5-lactone 6-phosphate => 6-Phospho-D-gluconate. Reaction R02035 (pgl), as in step 2 of module M00006.
3. 6-Phospho-D-gluconate => 2-Dehydro-3-deoxy-6-phospho-D-gluconate. 6-Phospho-D-gluconate <=> 2-Dehydro-3-deoxy-6-phospho-D-gluconate + H2O (R02036, EC 4.2.1.12). Catalysed by phosphogluconate dehydratase: edd (QWW67_15865).
4. 2-Dehydro-3-deoxy-6-phospho-D-gluconate <=> D-Glyceraldehyde 3-phosphate + Pyruvate (R05605, EC 4.1.2.14). Catalysed by 2-dehydro-3-deoxyphosphogluconate aldolase / (4S)-4-hydroxy-2-oxoglutarate aldolase: eda (QWW67_15870).

Pentose phosphate pathway (Pentose phosphate cycle) (module M00004, partly present):
1. beta-D-Glucose 6-phosphate => D-Glucono-1,5-lactone 6-phosphate. Reaction R02736 (zwf), as in step 1 of module M00006. Alternatively: Reaction R10907 (zwf), as in step 1 of module M00006.
2. D-Glucono-1,5-lactone 6-phosphate => 6-Phospho-D-gluconate. Reaction R02035 (pgl), as in step 2 of module M00006.
3. 6-Phospho-D-gluconate => D-Ribulose 5-phosphate. Reaction R01528 (gndA), as in step 3 of module M00006. Alternatively: Reaction R10221 (gndA), as in step 3 of module M00006.
4. D-Ribulose 5-phosphate <=> D-Xylulose 5-phosphate (R01529, EC 5.1.3.1). Catalysed by ribulose-phosphate 3-epimerase: rpe (QWW67_02850), rpe (QWW67_24140).
5. From the product of step 3: D-Ribulose 5-phosphate <=> D-Ribose 5-phosphate. Reaction R01056.
6. D-Ribose 5-phosphate + D-Xylulose 5-phosphate <=> Sedoheptulose 7-phosphate + D-Glyceraldehyde 3-phosphate. Reaction R01641.
7. Sedoheptulose 7-phosphate + D-Glyceraldehyde 3-phosphate <=> D-Erythrose 4-phosphate + D-Fructose 6-phosphate (R08575, EC 2.2.1.2). Catalysed by transaldolase: tal (QWW67_02965).
8. D-Erythrose 4-phosphate + D-Xylulose 5-phosphate <=> D-Fructose 6-phosphate + D-Glyceraldehyde 3-phosphate. Reaction R01067.
9. D-Fructose 6-phosphate <=> alpha-D-Glucose 6-phosphate. alpha-D-Glucose 6-phosphate <=> D-Fructose 6-phosphate (R13199, EC 5.3.1.9). Catalysed by glucose-6-phosphate isomerase: pgi (QWW67_15020).
10. alpha-D-Glucose 6-phosphate <=> beta-D-Glucose 6-phosphate (R02739, EC 5.3.1.9). Catalysed by glucose-6-phosphate isomerase: pgi.

Formaldehyde assimilation, ribulose monophosphate pathway (module M00345, partly present):
1. D-Ribulose 5-phosphate + Formaldehyde <=> D-arabino-Hex-3-ulose 6-phosphate. Reaction R05338.
2. D-arabino-Hex-3-ulose 6-phosphate <=> D-Fructose 6-phosphate. Reaction R05339.
3. D-Fructose 6-phosphate => D-Fructose 1,6-bisphosphate. ATP + D-Fructose 6-phosphate <=> ADP + D-Fructose 1,6-bisphosphate (R00756, EC 2.7.1.11). Catalysed by ATP-dependent phosphofructokinase / diphosphate-dependent phosphofructokinase: QWW67_06145.
4. D-Fructose 1,6-bisphosphate <=> D-Glyceraldehyde 3-phosphate. D-Fructose 1,6-bisphosphate <=> Glycerone phosphate + D-Glyceraldehyde 3-phosphate (R01068, EC 4.1.2.13). Catalysed by fructose-bisphosphate aldolase, class II: fbaA (QWW67_10290).

Further reactions:
  D-Fructose 6-phosphate <=> D-Fructose 1,6-bisphosphate. Diphosphate + D-Fructose 6-phosphate <=> Orthophosphate + D-Fructose 1,6-bisphosphate (R00764, EC 2.7.1.90). Catalysed by ATP-dependent phosphofructokinase / diphosphate-dependent phosphofructokinase: QWW67_06145.
  D-Fructose 1,6-bisphosphate => D-Fructose 6-phosphate. D-Fructose 1,6-bisphosphate + H2O <=> D-Fructose 6-phosphate + Orthophosphate (R00762, EC 3.1.3.11). Catalysed by fructose-1,6-bisphosphatase II: glpX (QWW67_25695).
  alpha-D-Glucose 6-phosphate <=> beta-D-Fructose 6-phosphate (R02740, EC 5.3.1.9). Catalysed by glucose-6-phosphate isomerase: pgi.
  D-Glucono-1,5-lactone => D-Gluconic acid. D-Glucono-1,5-lactone + H2O <=> D-Gluconic acid (R01519, EC 3.1.1.17). Catalysed by gluconolactonase: QWW67_17830.
  alpha-D-Ribose 1-phosphate <=> D-Ribose 5-phosphate (R01057, EC 5.4.2.2). Catalysed by phosphoglucomutase: pgm (QWW67_06520).
  2-Deoxy-D-ribose 5-phosphate <=> D-Glyceraldehyde 3-phosphate. 2-Deoxy-D-ribose 5-phosphate <=> D-Glyceraldehyde 3-phosphate + Acetaldehyde (R01066, EC 4.1.2.4). Catalysed by deoxyribose-phosphate aldolase: deoC (QWW67_09285).

Modules complete in this genome:
  Pentose phosphate pathway, oxidative phase, glucose-6P => ribulose-5P (M00006)
  Pentose phosphate pathway, non-oxidative phase, fructose-6P => ribose-5P (M00007)
  Entner-Doudoroff pathway, glucose-6P => glyceraldehyde-3P + pyruvate (M00008)
